GCA_006742065.1 (dienerlab/2026_strain_course): pyruvate fermentation to propanoate II (acrylate pathway)
Organism: an organism or community that the file does not name
4 reactions and 5 genes.

1. lactoyl-CoA:propanoate CoA-transferase, EC 2.8.3.1
   Propionate + Lactoyl-CoA <=> H+ + L-Lactate + Propionyl-CoA  (cytosol)
   Genes: AP019716_1_1292 or AP019716_1_2257

2. Acetyl-CoA:propanoate CoA-transferase, EC 2.8.3.1
   Acetyl-CoA + Propionate <=> Acetate + Propionyl-CoA  (cytosol)
   Genes: AP019716_1_1292 or AP019716_1_2257

3. rxn03798, EC 2.8.3.1
   Acetate + Lactoyl-CoA <=> H+ + Acetyl-CoA + L-Lactate  (cytosol)
   Genes: AP019716_1_1292 or AP019716_1_2257

4. acryloyl-CoA reductase, EC 1.3.1.95
   NADH + Acrylyl-CoA => NAD + Propionyl-CoA  (cytosol)
   Genes: (AP019716_1_293 or AP019716_1_320) and AP019716_1_319